ecModel_batch (SysBioChalmers/EnzymeConstrained_humanModels): Transport reactions (part 6 of 15)
Organism: Homo sapiens
3437 reactions and 344 genes.

1092. HMR_5863
   arginine [cytosol] + Na+ [extracellular] + tyrosine [extracellular] -> arginine [extracellular] + Na+ [cytosol] + tyrosine [cytosol]
   Genes: SLC7A6

1093. (reversible) (HMR_5491_REV)
   glutamine [extracellular] + tyrosine [cytosol] -> glutamine [cytosol] + tyrosine [extracellular]
   Genes: SLC7A5

1094. HMR_5864
   Na+ [extracellular] + ornithine [cytosol] + tyrosine [extracellular] -> Na+ [cytosol] + ornithine [extracellular] + tyrosine [cytosol]
   Genes: SLC7A6

1095. (reversible) (HMR_5503_REV)
   serine [extracellular] + tyrosine [cytosol] -> serine [cytosol] + tyrosine [extracellular]
   Genes: SLC7A5

1096. HMR_5866
   citrulline [cytosol] + Na+ [extracellular] + tyrosine [extracellular] -> citrulline [extracellular] + Na+ [cytosol] + tyrosine [cytosol]
   Genes: SLC7A6

1097. (reversible) (HMR_5514_REV)
   methionine [extracellular] + tyrosine [cytosol] -> methionine [cytosol] + tyrosine [extracellular]
   Genes: SLC7A5

1098. (reversible) (HMR_5074_REV)
   tyrosine [extracellular] -> tyrosine [cytosol]
   Genes: SLC7A2 or SLC7A5 or SLC36A1 or SLC7A1 or SLC43A1 or SLC7A7 or SLC43A2

1099. (reversible) (HMR_5542_REV)
   cysteine [extracellular] + tyrosine [cytosol] -> cysteine [cytosol] + tyrosine [extracellular]
   Genes: SLC7A5

1100. (reversible) (HMR_5546_REV)
   tyrosine [extracellular] + valine [cytosol] -> tyrosine [cytosol] + valine [extracellular]
   Genes: SLC7A5

1101. (reversible) (HMR_5543_REV)
   leucine [extracellular] + tyrosine [cytosol] -> leucine [cytosol] + tyrosine [extracellular]
   Genes: SLC7A5

1102. (reversible) (HMR_5545_REV)
   asparagine [extracellular] + tyrosine [cytosol] -> asparagine [cytosol] + tyrosine [extracellular]
   Genes: SLC7A5

1103. HMR_5887
   lysine [cytosol] + Na+ [extracellular] + valine [extracellular] -> lysine [extracellular] + Na+ [cytosol] + valine [cytosol]
   Genes: SLC7A6

1104. HMR_5089
   valine [cytosol] -> valine [extracellular]
   Genes: SLC7A2 or SLC7A5 or SLC36A1 or SLC7A1 or SLC43A1 or SLC7A7 or SLC43A2

1105. HMR_5888
   arginine [cytosol] + Na+ [extracellular] + valine [extracellular] -> arginine [extracellular] + Na+ [cytosol] + valine [cytosol]
   Genes: SLC7A6

1106. (reversible) (HMR_5469_REV)
   glycine [extracellular] + valine [cytosol] -> glycine [cytosol] + valine [extracellular]
   Genes: SLC7A5

1107. HMR_5889
   Na+ [extracellular] + ornithine [cytosol] + valine [extracellular] -> Na+ [cytosol] + ornithine [extracellular] + valine [cytosol]
   Genes: SLC7A6

1108. (reversible) (HMR_5483_REV)
   alanine [extracellular] + valine [cytosol] -> alanine [cytosol] + valine [extracellular]
   Genes: SLC7A5

1109. HMR_5890
   histidine [cytosol] + Na+ [extracellular] + valine [extracellular] -> histidine [extracellular] + Na+ [cytosol] + valine [cytosol]
   Genes: SLC7A6

1110. (reversible) (HMR_5496_REV)
   glutamine [extracellular] + valine [cytosol] -> glutamine [cytosol] + valine [extracellular]
   Genes: SLC7A5

1111. HMR_5891
   citrulline [cytosol] + Na+ [extracellular] + valine [extracellular] -> citrulline [extracellular] + Na+ [cytosol] + valine [cytosol]
   Genes: SLC7A6

1112. (reversible) (HMR_5508_REV)
   serine [extracellular] + valine [cytosol] -> serine [cytosol] + valine [extracellular]
   Genes: SLC7A5

1113. HMR_9598
   chloride [extracellular] + 2 Na+ [extracellular] + valine [extracellular] -> chloride [cytosol] + 2 Na+ [cytosol] + valine [cytosol]
   Genes: SLC6A9 or SLC6A14

1114. (reversible) (HMR_5519_REV)
   methionine [extracellular] + valine [cytosol] -> methionine [cytosol] + valine [extracellular]
   Genes: SLC7A5

1115. (reversible) (HMR_5089_REV)
   valine [extracellular] -> valine [cytosol]
   Genes: SLC7A2 or SLC7A5 or SLC36A1 or SLC7A1 or SLC43A1 or SLC7A7 or SLC43A2

1116. (reversible) (HMR_5553_REV)
   cysteine [extracellular] + valine [cytosol] -> cysteine [cytosol] + valine [extracellular]
   Genes: SLC7A5

1117. (reversible) (HMR_5559_REV)
   leucine [extracellular] + valine [cytosol] -> leucine [cytosol] + valine [extracellular]
   Genes: SLC7A5

1118. (reversible) (HMR_5568_REV)
   asparagine [extracellular] + valine [cytosol] -> asparagine [cytosol] + valine [extracellular]
   Genes: SLC7A5

1119. (reversible) (HMR_5573_REV)
   homoserine [extracellular] + valine [cytosol] -> homoserine [cytosol] + valine [extracellular]
   Genes: SLC7A5

1120. (reversible) (HMR_5574_REV)
   isoleucine [extracellular] + valine [cytosol] -> isoleucine [cytosol] + valine [extracellular]
   Genes: SLC7A5

1121. HMR_8735
   H+ [cytosol] + 2 Na+ [extracellular] + serine [extracellular] -> H+ [extracellular] + 2 Na+ [cytosol] + serine [cytosol]
   Genes: SLC38A5

1122. HMR_9600
   chloride [extracellular] + 2 Na+ [extracellular] + serine [extracellular] -> chloride [cytosol] + 2 Na+ [cytosol] + serine [cytosol]
   Genes: SLC6A9 or SLC6A14

1123. HMR_6301
   lysine [mitochondria] + ornithine [cytosol] + H+ [inner mitochondria] -> H+ [mitochondria] + lysine [cytosol] + ornithine [mitochondria]
   Genes: SLC25A15

1124. HMR_6302
   lysine [cytosol] + ornithine [mitochondria] + H+ [inner mitochondria] -> H+ [mitochondria] + lysine [mitochondria] + ornithine [cytosol]
   Genes: SLC25A15

1125. HMR_6321
   H+ [cytosol] + lysine [mitochondria] -> H+ [mitochondria] + lysine [cytosol]
   Genes: SLC25A15

1126. HMR_6307
   arginine [mitochondria] + ornithine [cytosol] + H+ [inner mitochondria] -> arginine [cytosol] + H+ [mitochondria] + ornithine [mitochondria]
   Genes: SLC25A15

1127. HMR_6308
   arginine [cytosol] + ornithine [mitochondria] + H+ [inner mitochondria] -> arginine [mitochondria] + H+ [mitochondria] + ornithine [cytosol]
   Genes: SLC25A15

1128. HMR_6324
   arginine [mitochondria] + H+ [cytosol] -> arginine [cytosol] + H+ [mitochondria]
   Genes: SLC25A15

1129. HMR_6323
   arginine [cytosol] + H+ [inner mitochondria] -> arginine [mitochondria] + H+ [mitochondria]
   Genes: SLC25A15

1130. Arginine Mitochondrial Transport via Ornithine Carrier (reversible) (ARGtm_REV), EC 4.3.2.1
   arginine [mitochondria] + H+ [cytosol] -> arginine [cytosol] + H+ [mitochondria]
   Genes: SLC25A15

1131. Arginine Mitochondrial Transport via Ornithine Carrier (ARGtm), EC 4.3.2.1
   arginine [cytosol] + H+ [mitochondria] -> arginine [mitochondria] + H+ [cytosol]
   Genes: SLC25A15

1132. HMR_6314
   histidine [mitochondria] + ornithine [cytosol] + H+ [inner mitochondria] -> H+ [mitochondria] + histidine [cytosol] + ornithine [mitochondria]
   Genes: SLC25A15

1133. HMR_6313
   H+ [cytosol] + histidine [cytosol] + ornithine [mitochondria] -> H+ [mitochondria] + histidine [mitochondria] + ornithine [cytosol]
   Genes: SLC25A15

1134. HMR_6317
   citrulline [mitochondria] + ornithine [cytosol] + H+ [inner mitochondria] -> citrulline [cytosol] + H+ [mitochondria] + ornithine [mitochondria]
   Genes: SLC25A15

1135. HMR_6318
   citrulline [cytosol] + H+ [cytosol] + ornithine [mitochondria] -> citrulline [mitochondria] + H+ [mitochondria] + ornithine [cytosol]
   Genes: SLC25A15

1136. HMR_6327
   citrulline [mitochondria] + H+ [inner mitochondria] -> citrulline [cytosol] + H+ [mitochondria]
   Genes: SLC25A15

1137. Citrulline Mitochondrial Transport via Proton Antiport (reversible) (CITRtm_REV), EC 3.2.1.14
   citrulline [cytosol] -> citrulline [mitochondria]
   Genes: SLC25A15

1138. Citrulline Mitochondrial Transport via Proton Antiport (CITRtm), EC 3.2.1.14
   citrulline [mitochondria] -> citrulline [cytosol]
   Genes: SLC25A15

1139. HMR_5105
   H+ [cytosol] + ornithine [mitochondria] -> H+ [mitochondria] + ornithine [cytosol]
   Genes: SLC25A15

1140. HMR_3850
   sarcosine [cytosol] -> sarcosine [peroxisome]

1141. (reversible) (HMR_3850_REV)
   sarcosine [peroxisome] -> sarcosine [cytosol]

1142. Transport of Glycine   via Proton Symport, Reversible, Lysosomal (GLYt2rL), EC 2.7.1.31
   glycine [lysosome] + H+ [lysosome] -> glycine [cytosol] + H+ [cytosol]
   Genes: SLC36A1

1143. HMR_6526
   2 chloride [extracellular] + Na+ [extracellular] + NH4+ [extracellular] -> 2 chloride [cytosol] + Na+ [cytosol] + NH4+ [cytosol]
   Genes: SLC12A2

1144. HMR_6527
   chloride [extracellular] + NH4+ [extracellular] -> chloride [cytosol] + NH4+ [cytosol]
   Genes: SLC12A7 or SLC12A4 or SLC12A6

1145. HMR_6530
   chloride [extracellular] + 2 sulfate [cytosol] -> chloride [cytosol] + 2 sulfate [extracellular]
   Genes: SLC26A6

1146. HMR_8736
   oxalate [cytosol] + 2 sulfate [extracellular] -> oxalate [extracellular] + 2 sulfate [cytosol]
   Genes: SLC26A6

1147. HMR_7902
   2 HCO3- [cytosol] + oxalate [extracellular] -> 2 HCO3- [extracellular] + oxalate [cytosol]
   Genes: SLC26A1 or SLC26A2

1148. HMR_6531
   2 chloride [extracellular] + oxalate [cytosol] -> 2 chloride [cytosol] + oxalate [extracellular]
   Genes: SLC26A6

1149. Mitochondrial Carrier (Mc) Tcdb:2.A.29.7.2 (r2374)
   citrate [mitochondria] + oxalate [cytosol] -> citrate [cytosol] + oxalate [mitochondria]
   Genes: SLC25A1

1150. HMR_4972
   citrate [cytosol] + isocitrate [mitochondria] -> citrate [mitochondria] + isocitrate [cytosol]
   Genes: SLC25A1

1151. HMR 4964 (HMR_4964)
   citrate [mitochondria] + H+ [mitochondria] + malate [cytosol] -> citrate [cytosol] + H+ [cytosol] + malate [mitochondria]
   Genes: SLC25A1

1152. HMR_6286
   AKG [mitochondria] + citrate [cytosol] + H+ [cytosol] -> AKG [cytosol] + citrate [mitochondria] + H+ [mitochondria]
   Genes: SLC25A1

1153. HMR_6014
   AKG [cytosol] + pyruvate [extracellular] -> AKG [extracellular] + pyruvate [cytosol]
   Genes: SLC16A7 or SLC16A3 or SLC16A1 or SLC16A4 or SLC16A5

1154. HMR_4933
   AKG [extracellular] + Na+ [extracellular] -> AKG [cytosol] + Na+ [cytosol]
   Genes: SLC25A19

1155. HMR_6022
   acetate [extracellular] + AKG [cytosol] -> acetate [cytosol] + AKG [extracellular]
   Genes: SLC16A7 or SLC16A3 or SLC16A1 or SLC16A4 or SLC16A5

1156. HMR_6001
   acetate [cytosol] + acetoacetate [extracellular] -> acetate [extracellular] + acetoacetate [cytosol]
   Genes: SLC16A7 or SLC16A3 or SLC16A1 or SLC16A4 or SLC16A5

1157. HMR_4935
   acetate [extracellular] + H+ [extracellular] -> acetate [cytosol] + H+ [cytosol]
   Genes: SLC16A7 or SLC16A3 or SLC16A1 or SLC16A4 or SLC16A5

1158. HMR_6015
   acetate [cytosol] + pyruvate [extracellular] -> acetate [extracellular] + pyruvate [cytosol]
   Genes: SLC16A7 or SLC16A3 or SLC16A1 or SLC16A4 or SLC16A5

1159. HMR_6008
   2-hydroxybutyrate [cytosol] + acetate [extracellular] -> 2-hydroxybutyrate [extracellular] + acetate [cytosol]
   Genes: SLC16A7 or SLC16A3 or SLC16A1 or SLC16A4 or SLC16A5

1160. HMR_6054
   (R)-3-hydroxybutanoate [cytosol] + 2-hydroxybutyrate [extracellular] -> (R)-3-hydroxybutanoate [extracellular] + 2-hydroxybutyrate [cytosol]
   Genes: SLC16A7 or SLC16A3 or SLC16A1 or SLC16A4 or SLC16A5

1161. HMR_5018
   (R)-3-hydroxybutanoate [extracellular] + H+ [extracellular] -> (R)-3-hydroxybutanoate [cytosol] + H+ [cytosol]
   Genes: SLC16A7 or SLC16A3 or SLC16A1 or SLC16A4 or SLC16A5

1162. HMR_6021
   (R)-3-hydroxybutanoate [cytosol] + pyruvate [extracellular] -> (R)-3-hydroxybutanoate [extracellular] + pyruvate [cytosol]
   Genes: SLC16A7 or SLC16A3 or SLC16A1 or SLC16A4 or SLC16A5

1163. (reversible) (HMR_6021_REV)
   (R)-3-hydroxybutanoate [extracellular] + pyruvate [cytosol] -> (R)-3-hydroxybutanoate [cytosol] + pyruvate [extracellular]
   Genes: SLC16A7 or SLC16A3 or SLC16A1 or SLC16A4 or SLC16A5

1164. HMR_6029
   (R)-3-hydroxybutanoate [cytosol] + AKG [extracellular] -> (R)-3-hydroxybutanoate [extracellular] + AKG [cytosol]
   Genes: SLC16A7 or SLC16A3 or SLC16A1 or SLC16A4 or SLC16A5

1165. (reversible) (HMR_6029_REV)
   (R)-3-hydroxybutanoate [extracellular] + AKG [cytosol] -> (R)-3-hydroxybutanoate [cytosol] + AKG [extracellular]
   Genes: SLC16A7 or SLC16A3 or SLC16A1 or SLC16A4 or SLC16A5

1166. HMR_6036
   (R)-3-hydroxybutanoate [cytosol] + acetate [extracellular] -> (R)-3-hydroxybutanoate [extracellular] + acetate [cytosol]
   Genes: SLC16A7 or SLC16A3 or SLC16A1 or SLC16A4 or SLC16A5

1167. (reversible) (HMR_6036_REV)
   (R)-3-hydroxybutanoate [extracellular] + acetate [cytosol] -> (R)-3-hydroxybutanoate [cytosol] + acetate [extracellular]
   Genes: SLC16A7 or SLC16A3 or SLC16A1 or SLC16A4 or SLC16A5

1168. HMR_6041
   (R)-3-hydroxybutanoate [cytosol] + formate [extracellular] -> (R)-3-hydroxybutanoate [extracellular] + formate [cytosol]
   Genes: SLC16A7 or SLC16A3 or SLC16A1 or SLC16A4 or SLC16A5

1169. (reversible) (HMR_6041_REV)
   (R)-3-hydroxybutanoate [extracellular] + formate [cytosol] -> (R)-3-hydroxybutanoate [cytosol] + formate [extracellular]
   Genes: SLC16A7 or SLC16A3 or SLC16A1 or SLC16A4 or SLC16A5

1170. HMR_6045
   (R)-3-hydroxybutanoate [cytosol] + propanoate [extracellular] -> (R)-3-hydroxybutanoate [extracellular] + propanoate [cytosol]
   Genes: SLC16A7 or SLC16A3 or SLC16A1 or SLC16A4 or SLC16A5

1171. (reversible) (HMR_6045_REV)
   (R)-3-hydroxybutanoate [extracellular] + propanoate [cytosol] -> (R)-3-hydroxybutanoate [cytosol] + propanoate [extracellular]
   Genes: SLC16A7 or SLC16A3 or SLC16A1 or SLC16A4 or SLC16A5

1172. HMR_6047
   (R)-3-hydroxybutanoate [cytosol] + acetoacetate [extracellular] -> (R)-3-hydroxybutanoate [extracellular] + acetoacetate [cytosol]
   Genes: SLC16A7 or SLC16A3 or SLC16A1 or SLC16A4 or SLC16A5

1173. (reversible) (HMR_6047_REV)
   (R)-3-hydroxybutanoate [extracellular] + acetoacetate [cytosol] -> (R)-3-hydroxybutanoate [cytosol] + acetoacetate [extracellular]
   Genes: SLC16A7 or SLC16A3 or SLC16A1 or SLC16A4 or SLC16A5

1174. HMR_6050
   (R)-3-hydroxybutanoate [cytosol] + L-lactate [extracellular] -> (R)-3-hydroxybutanoate [extracellular] + L-lactate [cytosol]
   Genes: SLC16A7 or SLC16A3 or SLC16A1 or SLC16A4 or SLC16A5

1175. (reversible) (HMR_6050_REV)
   (R)-3-hydroxybutanoate [extracellular] + L-lactate [cytosol] -> (R)-3-hydroxybutanoate [cytosol] + L-lactate [extracellular]
   Genes: SLC16A7 or SLC16A3 or SLC16A1 or SLC16A4 or SLC16A5

1176. HMR_6052
   (R)-3-hydroxybutanoate [cytosol] + butyrate [extracellular] -> (R)-3-hydroxybutanoate [extracellular] + butyrate [cytosol]
   Genes: SLC16A7 or SLC16A3 or SLC16A1 or SLC16A4 or SLC16A5

1177. (reversible) (HMR_6052_REV)
   (R)-3-hydroxybutanoate [extracellular] + butyrate [cytosol] -> (R)-3-hydroxybutanoate [cytosol] + butyrate [extracellular]
   Genes: SLC16A7 or SLC16A3 or SLC16A1 or SLC16A4 or SLC16A5

1178. HMR_6053
   (R)-3-hydroxybutanoate [cytosol] + retinoate [extracellular] -> (R)-3-hydroxybutanoate [extracellular] + retinoate [cytosol]
   Genes: SLC16A7 or SLC16A3 or SLC16A1 or SLC16A4 or SLC16A5

1179. (reversible) (HMR_6053_REV)
   (R)-3-hydroxybutanoate [extracellular] + retinoate [cytosol] -> (R)-3-hydroxybutanoate [cytosol] + retinoate [extracellular]
   Genes: SLC16A7 or SLC16A3 or SLC16A1 or SLC16A4 or SLC16A5

1180. HMR_5016
   (R)-3-hydroxybutanoate [cytosol] + H+ [cytosol] -> (R)-3-hydroxybutanoate [mitochondria] + H+ [mitochondria]
   Genes: SLC16A1

1181. HMR_6005
   acetoacetate [cytosol] + retinoate [extracellular] -> acetoacetate [extracellular] + retinoate [cytosol]
   Genes: SLC16A7 or SLC16A3 or SLC16A1 or SLC16A4 or SLC16A5

1182. HMR_4976
   acetoacetate [extracellular] + H+ [extracellular] -> acetoacetate [cytosol] + H+ [cytosol]
   Genes: SLC16A7 or SLC16A3 or SLC16A1 or SLC16A4 or SLC16A5

1183. HMR_6000
   acetoacetate [cytosol] + pyruvate [extracellular] -> acetoacetate [extracellular] + pyruvate [cytosol]
   Genes: SLC16A7 or SLC16A3 or SLC16A1 or SLC16A4 or SLC16A5

1184. HMR_6004
   acetoacetate [extracellular] + L-lactate [cytosol] -> acetoacetate [cytosol] + L-lactate [extracellular]
   Genes: SLC16A7 or SLC16A3 or SLC16A1 or SLC16A4 or SLC16A5

1185. HMR_6002
   acetoacetate [cytosol] + formate [extracellular] -> acetoacetate [extracellular] + formate [cytosol]
   Genes: SLC16A7 or SLC16A3 or SLC16A1 or SLC16A4 or SLC16A5

1186. HMR_6006
   2-hydroxybutyrate [cytosol] + acetoacetate [extracellular] -> 2-hydroxybutyrate [extracellular] + acetoacetate [cytosol]
   Genes: SLC16A7 or SLC16A3 or SLC16A1 or SLC16A4 or SLC16A5

1187. HMR_8075
   2-hydroxybutyrate [extracellular] + H+ [extracellular] -> 2-hydroxybutyrate [cytosol] + H+ [cytosol]
   Genes: SLC16A7 or SLC16A3 or SLC16A1

1188. HMR_6007
   2-hydroxybutyrate [cytosol] + pyruvate [extracellular] -> 2-hydroxybutyrate [extracellular] + pyruvate [cytosol]
   Genes: SLC16A7 or SLC16A3 or SLC16A1 or SLC16A4 or SLC16A5

1189. (reversible) (HMR_6006_REV)
   2-hydroxybutyrate [extracellular] + acetoacetate [cytosol] -> 2-hydroxybutyrate [cytosol] + acetoacetate [extracellular]
   Genes: SLC16A7 or SLC16A3 or SLC16A1 or SLC16A4 or SLC16A5

1190. HMR_6009
   2-hydroxybutyrate [cytosol] + formate [extracellular] -> 2-hydroxybutyrate [extracellular] + formate [cytosol]
   Genes: SLC16A7 or SLC16A3 or SLC16A1 or SLC16A4 or SLC16A5

1191. (reversible) (HMR_6007_REV)
   2-hydroxybutyrate [extracellular] + pyruvate [cytosol] -> 2-hydroxybutyrate [cytosol] + pyruvate [extracellular]
   Genes: SLC16A7 or SLC16A3 or SLC16A1 or SLC16A4 or SLC16A5

1192. HMR_6010
   2-hydroxybutyrate [cytosol] + propanoate [extracellular] -> 2-hydroxybutyrate [extracellular] + propanoate [cytosol]
   Genes: SLC16A7 or SLC16A3 or SLC16A1 or SLC16A4 or SLC16A5

1193. (reversible) (HMR_6008_REV)
   2-hydroxybutyrate [extracellular] + acetate [cytosol] -> 2-hydroxybutyrate [cytosol] + acetate [extracellular]
   Genes: SLC16A7 or SLC16A3 or SLC16A1 or SLC16A4 or SLC16A5

1194. HMR_6011
   2-hydroxybutyrate [cytosol] + L-lactate [extracellular] -> 2-hydroxybutyrate [extracellular] + L-lactate [cytosol]
   Genes: SLC16A7 or SLC16A3 or SLC16A1 or SLC16A4 or SLC16A5

1195. (reversible) (HMR_6009_REV)
   2-hydroxybutyrate [extracellular] + formate [cytosol] -> 2-hydroxybutyrate [cytosol] + formate [extracellular]
   Genes: SLC16A7 or SLC16A3 or SLC16A1 or SLC16A4 or SLC16A5

1196. HMR_6012
   2-hydroxybutyrate [cytosol] + butyrate [extracellular] -> 2-hydroxybutyrate [extracellular] + butyrate [cytosol]
   Genes: SLC16A7 or SLC16A3 or SLC16A1 or SLC16A4 or SLC16A5

1197. (reversible) (HMR_6010_REV)
   2-hydroxybutyrate [extracellular] + propanoate [cytosol] -> 2-hydroxybutyrate [cytosol] + propanoate [extracellular]
   Genes: SLC16A7 or SLC16A3 or SLC16A1 or SLC16A4 or SLC16A5

1198. HMR_6013
   2-hydroxybutyrate [cytosol] + retinoate [extracellular] -> 2-hydroxybutyrate [extracellular] + retinoate [cytosol]
   Genes: SLC16A7 or SLC16A3 or SLC16A1 or SLC16A4 or SLC16A5

1199. (reversible) (HMR_6011_REV)
   2-hydroxybutyrate [extracellular] + L-lactate [cytosol] -> 2-hydroxybutyrate [cytosol] + L-lactate [extracellular]
   Genes: SLC16A7 or SLC16A3 or SLC16A1 or SLC16A4 or SLC16A5

1200. HMR_6030
   2-hydroxybutyrate [cytosol] + AKG [extracellular] -> 2-hydroxybutyrate [extracellular] + AKG [cytosol]
   Genes: SLC16A7 or SLC16A3 or SLC16A1 or SLC16A4 or SLC16A5

1201. (reversible) (HMR_6012_REV)
   2-hydroxybutyrate [extracellular] + butyrate [cytosol] -> 2-hydroxybutyrate [cytosol] + butyrate [extracellular]
   Genes: SLC16A7 or SLC16A3 or SLC16A1 or SLC16A4 or SLC16A5

1202. (reversible) (HMR_6054_REV)
   (R)-3-hydroxybutanoate [extracellular] + 2-hydroxybutyrate [cytosol] -> (R)-3-hydroxybutanoate [cytosol] + 2-hydroxybutyrate [extracellular]
   Genes: SLC16A7 or SLC16A3 or SLC16A1 or SLC16A4 or SLC16A5

1203. (reversible) (HMR_6013_REV)
   2-hydroxybutyrate [extracellular] + retinoate [cytosol] -> 2-hydroxybutyrate [cytosol] + retinoate [extracellular]
   Genes: SLC16A7 or SLC16A3 or SLC16A1 or SLC16A4 or SLC16A5

1204. HMR_6020
   pyruvate [cytosol] + retinoate [extracellular] -> pyruvate [extracellular] + retinoate [cytosol]
   Genes: SLC16A7 or SLC16A3 or SLC16A1 or SLC16A4 or SLC16A5

1205. HMR_4928
   H+ [extracellular] + pyruvate [extracellular] -> H+ [cytosol] + pyruvate [cytosol]
   Genes: SLC16A7 or SLC16A3 or SLC16A1 or SLC16A4 or SLC16A5

1206. HMR_4926
   H+ [cytosol] + pyruvate [cytosol] -> H+ [mitochondria] + pyruvate [mitochondria]
   Genes: MPC1 or MPC2

1207. HMR_4930
   H+ [cytosol] + pyruvate [cytosol] -> H+ [peroxisome] + pyruvate [peroxisome]
   Genes: SLC16A7 or SLC16A3 or SLC16A1 or SLC16A4 or SLC16A5

1208. (reversible) (HMR_4930_REV)
   H+ [peroxisome] + pyruvate [peroxisome] -> H+ [cytosol] + pyruvate [cytosol]
   Genes: SLC16A7 or SLC16A3 or SLC16A1 or SLC16A4 or SLC16A5

1209. (reversible) (HMR_6000_REV)
   acetoacetate [extracellular] + pyruvate [cytosol] -> acetoacetate [cytosol] + pyruvate [extracellular]
   Genes: SLC16A7 or SLC16A3 or SLC16A1 or SLC16A4 or SLC16A5

1210. HMR_6003
   acetoacetate [cytosol] + propanoate [extracellular] -> acetoacetate [extracellular] + propanoate [cytosol]
   Genes: SLC16A7 or SLC16A3 or SLC16A1 or SLC16A4 or SLC16A5

1211. HMR_6025
   acetoacetate [extracellular] + AKG [cytosol] -> acetoacetate [cytosol] + AKG [extracellular]
   Genes: SLC16A7 or SLC16A3 or SLC16A1 or SLC16A4 or SLC16A5

1212. HMR_6046
   acetoacetate [cytosol] + butyrate [extracellular] -> acetoacetate [extracellular] + butyrate [cytosol]
   Genes: SLC16A7 or SLC16A3 or SLC16A1 or SLC16A4 or SLC16A5

1213. (reversible) (HMR_6002_REV)
   acetoacetate [extracellular] + formate [cytosol] -> acetoacetate [cytosol] + formate [extracellular]
   Genes: SLC16A7 or SLC16A3 or SLC16A1 or SLC16A4 or SLC16A5

1214. HMR_4977
   acetoacetate [cytosol] + H+ [cytosol] -> acetoacetate [mitochondria] + H+ [mitochondria]
   Genes: SLC16A1

1215. (reversible) (HMR_6001_REV)
   acetate [extracellular] + acetoacetate [cytosol] -> acetate [cytosol] + acetoacetate [extracellular]
   Genes: SLC16A7 or SLC16A3 or SLC16A1 or SLC16A4 or SLC16A5

1216. HMR_6031
   acetate [cytosol] + formate [extracellular] -> acetate [extracellular] + formate [cytosol]
   Genes: SLC16A7 or SLC16A3 or SLC16A1 or SLC16A4 or SLC16A5

1217. HMR_6033
   acetate [extracellular] + L-lactate [cytosol] -> acetate [cytosol] + L-lactate [extracellular]
   Genes: SLC16A7 or SLC16A3 or SLC16A1 or SLC16A4 or SLC16A5

1218. HMR_6032
   acetate [cytosol] + propanoate [extracellular] -> acetate [extracellular] + propanoate [cytosol]
   Genes: SLC16A7 or SLC16A3 or SLC16A1 or SLC16A4 or SLC16A5

1219. (reversible) (HMR_6015_REV)
   acetate [extracellular] + pyruvate [cytosol] -> acetate [cytosol] + pyruvate [extracellular]
   Genes: SLC16A7 or SLC16A3 or SLC16A1 or SLC16A4 or SLC16A5

1220. HMR_6034
   acetate [cytosol] + butyrate [extracellular] -> acetate [extracellular] + butyrate [cytosol]
   Genes: SLC16A7 or SLC16A3 or SLC16A1 or SLC16A4 or SLC16A5

1221. (reversible) (HMR_6031_REV)
   acetate [extracellular] + formate [cytosol] -> acetate [cytosol] + formate [extracellular]
   Genes: SLC16A7 or SLC16A3 or SLC16A1 or SLC16A4 or SLC16A5

1222. HMR_6035
   acetate [cytosol] + retinoate [extracellular] -> acetate [extracellular] + retinoate [cytosol]
   Genes: SLC16A7 or SLC16A3 or SLC16A1 or SLC16A4 or SLC16A5

1223. (reversible) (HMR_6032_REV)
   acetate [extracellular] + propanoate [cytosol] -> acetate [cytosol] + propanoate [extracellular]
   Genes: SLC16A7 or SLC16A3 or SLC16A1 or SLC16A4 or SLC16A5

1224. HMR_5292
   acetate [cytosol] -> acetate [mitochondria]
   Genes: SLC16A12 or SLC16A9 or SLC16A13

1225. (reversible) (HMR_5292_REV)
   acetate [mitochondria] -> acetate [cytosol]
   Genes: SLC16A12 or SLC16A9 or SLC16A13

1226. HMR_8496
   acetate [cytosol] -> acetate [Golgi apparatus]
   Genes: SLC16A12 or SLC16A9 or SLC16A13

1227. (reversible) (HMR_8496_REV)
   acetate [Golgi apparatus] -> acetate [cytosol]
   Genes: SLC16A12 or SLC16A9 or SLC16A13

1228. (reversible) (HMR_6022_REV)
   acetate [cytosol] + AKG [extracellular] -> acetate [extracellular] + AKG [cytosol]
   Genes: SLC16A7 or SLC16A3 or SLC16A1 or SLC16A4 or SLC16A5

1229. (reversible) (HMR_6034_REV)
   acetate [extracellular] + butyrate [cytosol] -> acetate [cytosol] + butyrate [extracellular]
   Genes: SLC16A7 or SLC16A3 or SLC16A1 or SLC16A4 or SLC16A5

1230. (reversible) (HMR_6033_REV)
   acetate [cytosol] + L-lactate [extracellular] -> acetate [extracellular] + L-lactate [cytosol]
   Genes: SLC16A7 or SLC16A3 or SLC16A1 or SLC16A4 or SLC16A5

1231. (reversible) (HMR_6035_REV)
   acetate [extracellular] + retinoate [cytosol] -> acetate [cytosol] + retinoate [extracellular]
   Genes: SLC16A7 or SLC16A3 or SLC16A1 or SLC16A4 or SLC16A5

1232. HMR_6028
   AKG [cytosol] + retinoate [extracellular] -> AKG [extracellular] + retinoate [cytosol]
   Genes: SLC16A7 or SLC16A3 or SLC16A1 or SLC16A4 or SLC16A5

1233. HMR_5992
   AKG [extracellular] + 3 Na+ [extracellular] -> AKG [cytosol] + 3 Na+ [cytosol]
   Genes: SLC13A3

1234. HMR_6023
   AKG [cytosol] + formate [extracellular] -> AKG [extracellular] + formate [cytosol]
   Genes: SLC16A7 or SLC16A3 or SLC16A1 or SLC16A4 or SLC16A5

1235. (reversible) (HMR_6014_REV)
   AKG [extracellular] + pyruvate [cytosol] -> AKG [cytosol] + pyruvate [extracellular]
   Genes: SLC16A7 or SLC16A3 or SLC16A1 or SLC16A4 or SLC16A5

1236. HMR_6024
   AKG [cytosol] + propanoate [extracellular] -> AKG [extracellular] + propanoate [cytosol]
   Genes: SLC16A7 or SLC16A3 or SLC16A1 or SLC16A4 or SLC16A5

1237. (reversible) (HMR_6023_REV)
   AKG [extracellular] + formate [cytosol] -> AKG [cytosol] + formate [extracellular]
   Genes: SLC16A7 or SLC16A3 or SLC16A1 or SLC16A4 or SLC16A5

1238. HMR_6026
   AKG [cytosol] + L-lactate [extracellular] -> AKG [extracellular] + L-lactate [cytosol]
   Genes: SLC16A7 or SLC16A3 or SLC16A1 or SLC16A4 or SLC16A5

1239. (reversible) (HMR_6024_REV)
   AKG [extracellular] + propanoate [cytosol] -> AKG [cytosol] + propanoate [extracellular]
   Genes: SLC16A7 or SLC16A3 or SLC16A1 or SLC16A4 or SLC16A5

1240. HMR_6027
   AKG [cytosol] + butyrate [extracellular] -> AKG [extracellular] + butyrate [cytosol]
   Genes: SLC16A7 or SLC16A3 or SLC16A1 or SLC16A4 or SLC16A5

1241. (reversible) (HMR_6025_REV)
   acetoacetate [cytosol] + AKG [extracellular] -> acetoacetate [extracellular] + AKG [cytosol]
   Genes: SLC16A7 or SLC16A3 or SLC16A1 or SLC16A4 or SLC16A5

1242. (reversible) (HMR_6003_REV)
   acetoacetate [extracellular] + propanoate [cytosol] -> acetoacetate [cytosol] + propanoate [extracellular]
   Genes: SLC16A7 or SLC16A3 or SLC16A1 or SLC16A4 or SLC16A5

1243. (reversible) (HMR_6004_REV)
   acetoacetate [cytosol] + L-lactate [extracellular] -> acetoacetate [extracellular] + L-lactate [cytosol]
   Genes: SLC16A7 or SLC16A3 or SLC16A1 or SLC16A4 or SLC16A5

1244. (reversible) (HMR_6005_REV)
   acetoacetate [extracellular] + retinoate [cytosol] -> acetoacetate [cytosol] + retinoate [extracellular]
   Genes: SLC16A7 or SLC16A3 or SLC16A1 or SLC16A4 or SLC16A5

1245. HMR_6040
   formate [cytosol] + retinoate [extracellular] -> formate [extracellular] + retinoate [cytosol]
   Genes: SLC16A7 or SLC16A3 or SLC16A1 or SLC16A4 or SLC16A5

1246. HMR_6038
   formate [extracellular] + L-lactate [cytosol] -> formate [cytosol] + L-lactate [extracellular]
   Genes: SLC16A7 or SLC16A3 or SLC16A1 or SLC16A4 or SLC16A5

1247. HMR_6016
   formate [cytosol] + pyruvate [extracellular] -> formate [extracellular] + pyruvate [cytosol]
   Genes: SLC16A7 or SLC16A3 or SLC16A1 or SLC16A4 or SLC16A5

1248. HMR_6039
   butyrate [cytosol] + formate [extracellular] -> butyrate [extracellular] + formate [cytosol]
   Genes: SLC16A7 or SLC16A3 or SLC16A1 or SLC16A4 or SLC16A5

1249. HMR_6048
   butyrate [extracellular] + L-lactate [cytosol] -> butyrate [cytosol] + L-lactate [extracellular]
   Genes: SLC16A7 or SLC16A3 or SLC16A1 or SLC16A4 or SLC16A5

1250. HMR_6019
   butyrate [cytosol] + pyruvate [extracellular] -> butyrate [extracellular] + pyruvate [cytosol]
   Genes: SLC16A7 or SLC16A3 or SLC16A1 or SLC16A4 or SLC16A5

1251. Butyrate Transport via Proton Symport, Reversible (BUTt2r)
   butyrate [extracellular] + H+ [extracellular] -> butyrate [cytosol] + H+ [cytosol]
   Genes: SLC16A1

1252. HMR_6043
   butyrate [cytosol] + propanoate [extracellular] -> butyrate [extracellular] + propanoate [cytosol]
   Genes: SLC16A7 or SLC16A3 or SLC16A1 or SLC16A4 or SLC16A5

1253. (reversible) (HMR_6019_REV)
   butyrate [extracellular] + pyruvate [cytosol] -> butyrate [cytosol] + pyruvate [extracellular]
   Genes: SLC16A7 or SLC16A3 or SLC16A1 or SLC16A4 or SLC16A5

1254. HMR_6051
   butyrate [cytosol] + retinoate [extracellular] -> butyrate [extracellular] + retinoate [cytosol]
   Genes: SLC16A7 or SLC16A3 or SLC16A1 or SLC16A4 or SLC16A5

1255. (reversible) (HMR_6039_REV)
   butyrate [extracellular] + formate [cytosol] -> butyrate [cytosol] + formate [extracellular]
   Genes: SLC16A7 or SLC16A3 or SLC16A1 or SLC16A4 or SLC16A5

1256. Butyrate Mitochondrial Transport via Proton Symport, Reversible (BUTt2m)
   butyrate [cytosol] + H+ [cytosol] -> H+ [mitochondria] + butyrate [mitochondria]
   Genes: SLC16A1

1257. Butyrate Mitochondrial Transport via Proton Symport, Reversible (reversible) (BUTt2m_REV)
   H+ [mitochondria] + butyrate [mitochondria] -> butyrate [cytosol] + H+ [cytosol]
   Genes: SLC16A1

1258. (reversible) (HMR_6027_REV)
   AKG [extracellular] + butyrate [cytosol] -> AKG [cytosol] + butyrate [extracellular]
   Genes: SLC16A7 or SLC16A3 or SLC16A1 or SLC16A4 or SLC16A5

1259. HMR_4851
   AKG [cytosol] + succinate [mitochondria] -> AKG [mitochondria] + succinate [cytosol]
   Genes: SLC25A10

1260. HMR_6289
   AKG [mitochondria] + H+ [cytosol] + isocitrate [cytosol] -> AKG [cytosol] + H+ [mitochondria] + isocitrate [mitochondria]
   Genes: SLC25A1

1261. HMR_4852
   AKG [cytosol] + malate [mitochondria] -> AKG [mitochondria] + malate [cytosol]
   Genes: SLC25A11

1262. HMR_6293
   AKG [mitochondria] + cis-aconitate [cytosol] + H+ [cytosol] -> AKG [cytosol] + cis-aconitate [mitochondria] + H+ [mitochondria]
   Genes: SLC25A1

1263. HMR_6330
   AKG [cytosol] + Pi [mitochondria] -> AKG [mitochondria] + Pi [cytosol]
   Genes: SLC25A10

1264. (reversible) (HMR_4851_REV)
   AKG [mitochondria] + succinate [cytosol] -> AKG [cytosol] + succinate [mitochondria]
   Genes: SLC25A10

1265. HMR_6391
   AKG [cytosol] + GSH [mitochondria] -> AKG [mitochondria] + GSH [cytosol]
   Genes: SLC25A11

1266. (reversible) (HMR_4852_REV)
   AKG [mitochondria] + malate [cytosol] -> AKG [cytosol] + malate [mitochondria]
   Genes: SLC25A11

1267. HMR_0713
   AKG [cytosol] + isocitrate [peroxisome] -> AKG [peroxisome] + isocitrate [cytosol]
   Genes: HIF1A

1268. HMR_6290
   H+ [cytosol] + isocitrate [cytosol] + succinate [mitochondria] -> H+ [mitochondria] + isocitrate [mitochondria] + succinate [cytosol]
   Genes: SLC25A1

1269. HMR_6277
   cis-aconitate [cytosol] + isocitrate [mitochondria] -> cis-aconitate [mitochondria] + isocitrate [cytosol]
   Genes: SLC25A1

1270. HMR_6298
   cis-aconitate [mitochondria] + PEP [cytosol] -> cis-aconitate [cytosol] + PEP [mitochondria]
   Genes: SLC25A1

1271. HMR_6276
   cis-aconitate [cytosol] + citrate [mitochondria] -> cis-aconitate [mitochondria] + citrate [cytosol]
   Genes: SLC25A1

1272. Mitochondrial Carrier (Mc) Tcdb:2.A.29.7.2 (r2377)
   AKG [cytosol] + cis-aconitate [mitochondria] -> AKG [mitochondria] + cis-aconitate [cytosol]
   Genes: SLC25A1

1273. (reversible) (HMR_6330_REV)
   AKG [mitochondria] + Pi [cytosol] -> AKG [cytosol] + Pi [mitochondria]
   Genes: SLC25A10

1274. Mitochondrial Carrier (Mc) Tcdb:2.A.29.7.2 (r1147)
   AKG [cytosol] + isocitrate [mitochondria] -> AKG [mitochondria] + isocitrate [cytosol]
   Genes: SLC25A1

1275. (reversible) (HMR_6391_REV)
   AKG [mitochondria] + GSH [cytosol] -> AKG [cytosol] + GSH [mitochondria]
   Genes: SLC25A11

1276. Mitochondrial Carrier (Mc) Tcdb:2.A.29.7.2 (r2373)
   AKG [cytosol] + citrate [mitochondria] -> AKG [mitochondria] + citrate [cytosol]
   Genes: SLC25A1

1277. Mitochondrial Carrier (Mc) Tcdb:2.A.29.7.2 (reversible) (r1147_REV)
   AKG [mitochondria] + isocitrate [cytosol] -> AKG [cytosol] + isocitrate [mitochondria]
   Genes: SLC25A1

1278. (reversible) (HMR_6030_REV)
   2-hydroxybutyrate [extracellular] + AKG [cytosol] -> 2-hydroxybutyrate [cytosol] + AKG [extracellular]
   Genes: SLC16A7 or SLC16A3 or SLC16A1 or SLC16A4 or SLC16A5

1279. (reversible) (HMR_6026_REV)
   AKG [extracellular] + L-lactate [cytosol] -> AKG [cytosol] + L-lactate [extracellular]
   Genes: SLC16A7 or SLC16A3 or SLC16A1 or SLC16A4 or SLC16A5

1280. HMR_5998
   H+ [extracellular] + L-lactate [extracellular] -> H+ [cytosol] + L-lactate [cytosol]
   Genes: SLC16A7 or SLC16A3 or SLC16A1 or SLC16A4 or SLC16A5

1281. HMR_6018
   L-lactate [cytosol] + pyruvate [extracellular] -> L-lactate [extracellular] + pyruvate [cytosol]
   Genes: SLC16A7 or SLC16A3 or SLC16A1 or SLC16A4 or SLC16A5

1282. (reversible) (HMR_6018_REV)
   L-lactate [extracellular] + pyruvate [cytosol] -> L-lactate [cytosol] + pyruvate [extracellular]
   Genes: SLC16A7 or SLC16A3 or SLC16A1 or SLC16A4 or SLC16A5

1283. HMR_6042
   L-lactate [cytosol] + propanoate [extracellular] -> L-lactate [extracellular] + propanoate [cytosol]
   Genes: SLC16A7 or SLC16A3 or SLC16A1 or SLC16A4 or SLC16A5

1284. (reversible) (HMR_6038_REV)
   formate [cytosol] + L-lactate [extracellular] -> formate [extracellular] + L-lactate [cytosol]
   Genes: SLC16A7 or SLC16A3 or SLC16A1 or SLC16A4 or SLC16A5

1285. (reversible) (HMR_6016_REV)
   formate [extracellular] + pyruvate [cytosol] -> formate [cytosol] + pyruvate [extracellular]
   Genes: SLC16A7 or SLC16A3 or SLC16A1 or SLC16A4 or SLC16A5

1286. HMR_6037
   formate [cytosol] + propanoate [extracellular] -> formate [extracellular] + propanoate [cytosol]
   Genes: SLC16A7 or SLC16A3 or SLC16A1 or SLC16A4 or SLC16A5

1287. (reversible) (HMR_6037_REV)
   formate [extracellular] + propanoate [cytosol] -> formate [cytosol] + propanoate [extracellular]
   Genes: SLC16A7 or SLC16A3 or SLC16A1 or SLC16A4 or SLC16A5

1288. HMR_8670
   2 chloride [extracellular] + formate [cytosol] -> 2 chloride [cytosol] + formate [extracellular]
   Genes: SLC26A6

1289. (reversible) (HMR_6040_REV)
   formate [extracellular] + retinoate [cytosol] -> formate [cytosol] + retinoate [extracellular]
   Genes: SLC16A7 or SLC16A3 or SLC16A1 or SLC16A4 or SLC16A5

1290. HMR_4944
   formate [cytosol] -> formate [mitochondria]
   Genes: SLC19A1

1291. (reversible) (HMR_4944_REV)
   formate [mitochondria] -> formate [cytosol]
   Genes: SLC19A1

1292. HMR_4942
   formate [cytosol] -> formate [endoplasmic reticulum]
   Genes: SLC19A1

1293. (reversible) (HMR_4942_REV)
   formate [endoplasmic reticulum] -> formate [cytosol]
   Genes: SLC19A1

1294. HMR_6044
   propanoate [cytosol] + retinoate [extracellular] -> propanoate [extracellular] + retinoate [cytosol]
   Genes: SLC16A7 or SLC16A3 or SLC16A1 or SLC16A4 or SLC16A5

1295. (reversible) (HMR_6017_REV)
   propanoate [extracellular] + pyruvate [cytosol] -> propanoate [cytosol] + pyruvate [extracellular]
   Genes: SLC16A7 or SLC16A3 or SLC16A1 or SLC16A4 or SLC16A5

1296. HMR_6017
   propanoate [cytosol] + pyruvate [extracellular] -> propanoate [extracellular] + pyruvate [cytosol]
   Genes: SLC16A7 or SLC16A3 or SLC16A1 or SLC16A4 or SLC16A5

1297. (reversible) (HMR_6044_REV)
   propanoate [extracellular] + retinoate [cytosol] -> propanoate [cytosol] + retinoate [extracellular]
   Genes: SLC16A7 or SLC16A3 or SLC16A1 or SLC16A4 or SLC16A5

1298. (reversible) (HMR_6042_REV)
   L-lactate [extracellular] + propanoate [cytosol] -> L-lactate [cytosol] + propanoate [extracellular]
   Genes: SLC16A7 or SLC16A3 or SLC16A1 or SLC16A4 or SLC16A5

1299. HMR_6049
   L-lactate [cytosol] + retinoate [extracellular] -> L-lactate [extracellular] + retinoate [cytosol]
   Genes: SLC16A7 or SLC16A3 or SLC16A1 or SLC16A4 or SLC16A5

1300. (reversible) (HMR_6048_REV)
   butyrate [cytosol] + L-lactate [extracellular] -> butyrate [extracellular] + L-lactate [cytosol]
   Genes: SLC16A7 or SLC16A3 or SLC16A1 or SLC16A4 or SLC16A5

1301. (reversible) (HMR_6043_REV)
   butyrate [extracellular] + propanoate [cytosol] -> butyrate [cytosol] + propanoate [extracellular]
   Genes: SLC16A7 or SLC16A3 or SLC16A1 or SLC16A4 or SLC16A5

1302. (reversible) (HMR_6046_REV)
   acetoacetate [extracellular] + butyrate [cytosol] -> acetoacetate [cytosol] + butyrate [extracellular]
   Genes: SLC16A7 or SLC16A3 or SLC16A1 or SLC16A4 or SLC16A5

1303. (reversible) (HMR_6051_REV)
   butyrate [extracellular] + retinoate [cytosol] -> butyrate [cytosol] + retinoate [extracellular]
   Genes: SLC16A7 or SLC16A3 or SLC16A1 or SLC16A4 or SLC16A5

1304. Butyrate Transport via Proton Symport, Reversible (reversible) (BUTt2r_REV)
   butyrate [cytosol] + H+ [cytosol] -> butyrate [extracellular] + H+ [extracellular]
   Genes: SLC16A1

1305. (arm) (arm_HMR_0155)
   butyrate -> pmet_HMR_0155  (extracellular)
   Genes: FABP3 or SLC27A1 or CD36 or SLC27A3 or FABP5 or SLC27A4 or FABP6

1306. (No1) (HMR_0155No1)
   pmet_HMR_0155 [extracellular] + 6.342e-06 prot_P05413 [extracellular] -> butyrate [cytosol]
   Genes: FABP3

1307. (reversible) (arm) (arm_HMR_0155_REV)
   butyrate -> pmet_HMR_0155_REV  (cytosol)
   Genes: FABP3 or SLC27A1 or CD36 or SLC27A3 or FABP5 or SLC27A4 or FABP6

1308. (reversible) (No1) (HMR_0155_REVNo1)
   6.342e-06 prot_P05413 [extracellular] + pmet_HMR_0155_REV [cytosol] -> butyrate [extracellular]
   Genes: FABP3

1309. (reversible) (No2) (HMR_0155_REVNo2)
   6.342e-06 prot_Q6PCB7 [extracellular] + pmet_HMR_0155_REV [cytosol] -> butyrate [extracellular]
   Genes: SLC27A1

1310. (reversible) (No3) (HMR_0155_REVNo3)
   6.342e-06 prot_P16671 [extracellular] + pmet_HMR_0155_REV [cytosol] -> butyrate [extracellular]
   Genes: CD36

1311. (reversible) (No4) (HMR_0155_REVNo4)
   6.342e-06 prot_Q5K4L6 [extracellular] + pmet_HMR_0155_REV [cytosol] -> butyrate [extracellular]
   Genes: SLC27A3

1312. (reversible) (No5) (HMR_0155_REVNo5)
   6.342e-06 prot_Q01469 [extracellular] + pmet_HMR_0155_REV [cytosol] -> butyrate [extracellular]
   Genes: FABP5

1313. (reversible) (No6) (HMR_0155_REVNo6)
   6.342e-06 prot_Q6P1M0 [extracellular] + pmet_HMR_0155_REV [cytosol] -> butyrate [extracellular]
   Genes: SLC27A4

1314. (reversible) (No7) (HMR_0155_REVNo7)
   6.342e-06 prot_P51161 [extracellular] + pmet_HMR_0155_REV [cytosol] -> butyrate [extracellular]
   Genes: FABP6